# Butanoate metabolism - Streptococcus thermophilus JIM 8232
KEGG pathway stu00650
Organism: Streptococcus thermophilus JIM 8232 (Prokaryotes > Bacteria > Bacilli > Streptococcus)
Projected from a reference pathway through KEGG orthologs, so not all of it need apply to this organism.
Only part of this genome's gene assignments is listed here.
Class: Metabolism > Carbohydrate metabolism

[Reactions]
  Acetoacetyl-CoA + Acetyl-CoA => (S)-3-Hydroxy-3-methylglutaryl-CoA. (S)-3-Hydroxy-3-methylglutaryl-CoA + CoA <=> Acetyl-CoA + H2O + Acetoacetyl-CoA (R01978, EC 2.3.3.10). Catalysed by hydroxymethylglutaryl-CoA synthase: mvaS (STH8232_0761).
  Pyruvate => Acetyl-CoA. Acetyl-CoA + Formate <=> CoA + Pyruvate (R00212, EC 2.3.1.54). Catalysed by formate C-acetyltransferase: pfl (STH8232_1908).
  Pyruvate => (S)-2-Acetolactate. (S)-2-Acetolactate + CO2 <=> 2 Pyruvate (R00226, EC 2.2.1.6). Catalysed by acetolactate synthase I/II/III large subunit: als (STH8232_1123), ilvB (STH8232_2157); acetolactate synthase I/III small subunit: STH8232_2156.
  (S)-2-Acetolactate => (R)-Acetoin. (S)-2-Acetolactate <=> (R)-Acetoin + CO2 (R02948, EC 4.1.1.5). Catalysed by acetolactate decarboxylase: aldB (STH8232_1124).
  (R)-Acetoin <=> (R,R)-Butane-2,3-diol. (R,R)-Butane-2,3-diol + NAD+ <=> (R)-Acetoin + NADH + H+ (R02946, EC 1.1.1.4). Catalysed by meso-butanediol dehydrogenase / (S,S)-butanediol dehydrogenase / diacetyl reductase: STH8232_1110.
  Diacetyl => (R)-Acetoin. (R)-Acetoin + NAD+ <=> Diacetyl + NADH + H+ (R02855, EC 1.1.1.303). Catalysed by meso-butanediol dehydrogenase / (S,S)-butanediol dehydrogenase / diacetyl reductase: STH8232_1110.
  Diacetyl => (S)-Acetoin. Diacetyl + NADH + H+ <=> (S)-Acetoin + NAD+ (R09078, EC 1.1.1.304). Catalysed by meso-butanediol dehydrogenase / (S,S)-butanediol dehydrogenase / diacetyl reductase: STH8232_1110.
  (S)-Acetoin <=> (S,S)-Butane-2,3-diol. (S,S)-Butane-2,3-diol + NAD+ <=> (S)-Acetoin + NADH + H+ (R03707, EC 1.1.1.76). Catalysed by meso-butanediol dehydrogenase / (S,S)-butanediol dehydrogenase / diacetyl reductase: STH8232_1110.
  meso-2,3-Butanediol <=> (R)-Acetoin. meso-2,3-Butanediol + NAD+ <=> (R)-Acetoin + NADH + H+ (R10505, EC 1.1.1.-). Catalysed by meso-butanediol dehydrogenase / (S,S)-butanediol dehydrogenase / diacetyl reductase: STH8232_1110.
